One subsystem of . (ModelSEED/MicrobiomeNotebooks), a genome-scale metabolic model of Intestinimonas butyriciproducens: 4 reactions and 1 gene.
The model file names no subsystems; reactions are grouped by the subsystem or pathway that their identifiers have in BiGG, VMH, KEGG or MetaCyc, so a group may be only a fragment of its pathway.

1. ammonia:NAD+ oxidoreductase, EC 1.7.1.10, 1.7.99.1
   H2O + NAD + NH3 ⇌ NADH + 2 H+ + Hydroxylamine  (cytosol)
   Genes: GDCFAC_04220

2. carbamate hydro-lyase, EC 3.5.1.110, 4.2.1.104
   2 H+ + Carbamate → CO2 + NH3  (cytosol)

3. ammonia:ferricytochrome-c oxidoreductase, EC 1.7.2.2
   2 H2O + NH3 + 6 Cytochrome c3+ → 8 H+ + Nitrite + 6 Cytochrome c2+  (cytosol)

4. ammonium-hydroxide:NADP+ oxidoreductase, EC 1.6.6.-, 1.7.1.15, 1.7.1.4
   Nitrite + 3 NADH + 5 H+ → 2 H2O + 3 NAD + NH3  (cytosol)

Subsystem: Nitrogen metabolism